Propanoate metabolism in Ligilactobacillus salivarius
Subsystem of Lactobacillus salivarius strain SGL 03 (Tjmoutinho/Lactobacillus), a genome-scale metabolic model of Ligilactobacillus salivarius. It holds 8 reactions and 10 genes.
The model file names no subsystems; reactions are grouped by the subsystem or pathway that their identifiers have in BiGG, VMH, KEGG or MetaCyc, so a group may be only a fragment of its pathway.

- Pyruvate + D-methylmalonyl-CoA <=> Oxaloacetate + Propionyl-CoA in the cytosol. (S)-2-Methyl-3-oxopropanoyl-CoA:pyruvate carboxyltransferase (EC 2.1.3.1), encoded by 1624__SBML_DOTrSBML_DOT__peg_._1775.
- Pyruvate + Malonyl-CoA <=> Acetyl-CoA + Oxaloacetate in the cytosol. Malonyl-CoA:pyruvate carboxytransferase (EC 2.1.3.1), encoded by 1624__SBML_DOTrSBML_DOT__peg_._1775.
- CoA + 2-Oxobutyrate <=> Formate + Propionyl-CoA in the cytosol. propanoyl-CoA:formate C-propanoyltransferase (EC 2.3.1.-, 2.3.1.54), encoded by 1624__SBML_DOTrSBML_DOT__peg_._78.
- Phosphate + Propionyl-CoA <=> CoA + Propionyl phosphate in the cytosol. propanoyl-CoA:phosphate propanoyltransferase (EC 2.3.1.-, 2.3.1.222, 2.3.1.8), encoded by 1624__SBML_DOTrSBML_DOT__peg_._753.
- ATP + Propionate <=> ADP + Propionyl phosphate in the cytosol. ATP:propanoate phosphotransferase (EC 2.7.2.1, 2.7.2.15), encoded by 1624__SBML_DOTrSBML_DOT__peg_._1893 or 1624__SBML_DOTrSBML_DOT__peg_._791.
- NADP + CoA + 3-Oxopropanoate <=> NADPH + H+ + Malonyl-CoA in the cytosol. 3-oxopropanoate:NADP+ oxidoreductase (CoA-malonylating) (EC 1.2.1.-, 1.2.1.18, 1.2.1.75), encoded by 1624__SBML_DOTrSBML_DOT__peg_._1830.
- H2O + D-methylmalonyl-CoA <=> CoA + H+ + Methylmalonate in the cytosol. (S)-Methylmalonyl-CoA hydrolase (EC 3.1.2.17), encoded by 1624__SBML_DOTrSBML_DOT__peg_._563.
- NAD + 2-Hydroxybutyrate <=> NADH + H+ + 2-Oxobutyrate in the cytosol. 2-Hydroxybutyrate:NAD+ oxidoreductase (EC 1.1.1.27), encoded by 1624__SBML_DOTrSBML_DOT__peg_._1220 or 1624__SBML_DOTrSBML_DOT__peg_._219 or 1624__SBML_DOTrSBML_DOT__peg_._438.